MetaCyc:nitrogen remobilization from senescing leaves in an organism or community that the file does not name
Subsystem of Model Exported from COBRA Toolbox (emilpaulitz/PCM), a genome-scale metabolic model of an organism or community that the file does not name. It holds 6 reactions and 4 genes.

- alpha-Ketoglutarate, 2-Oxoglutarate + Glutamine + 2 H+, proton + 2 Reduced ferredoxin + 0.30047 prot_G00620 -> 2 Glutamate + 2 Oxidized ferredoxin in the chloroplast. L-glutamate:ferredoxin oxidoreductase (transaminating) (EC 1.4.7.1), encoded by ATTaz_0_2G40130.
- alpha-Ketoglutarate, 2-Oxoglutarate + Glutamine + 2 H+, proton + 2 Reduced ferredoxin + 0.298901 prot_G01238 -> 2 Glutamate + 2 Oxidized ferredoxin in the chloroplast. L-glutamate:ferredoxin oxidoreductase (transaminating) (EC 1.4.7.1), encoded by ATTaz_0_5G13060.
- alpha-Ketoglutarate, 2-Oxoglutarate + Glutamine + 2 H+, proton + 2 Reduced ferredoxin + 0.409521 prot_G01307 -> 2 Glutamate + 2 Oxidized ferredoxin in the chloroplast. L-glutamate:ferredoxin oxidoreductase (transaminating) (EC 1.4.7.1), encoded by ATTaz_0_5G52130.
- H2O, water + [FA0705] CoA 2:0 [Acetyl coenzyme A] + Oxaloacetate + 0.446751 prot_standard -> H+, proton + Citrate + CoA in the chloroplast. acetyl-CoA:oxaloacetate C-acetyltransferase (thioester-hydrolysing) (EC 2.3.3.1, 2.3.3.3, 2.3.3.5, 2.3.3.16), no gene assigned.
- Citrate + 4.71981 prot_G00457 -> H2O, water + cis-Aconitate in the chloroplast. citrate hydro-lyase (cis-aconitate-forming) (EC 4.2.1.3), encoded by ATTaz_0_2G13570.
- H2O, water + cis-Aconitate + 4.81058 prot_G00457 -> Citrate in the chloroplast. citrate hydro-lyase (cis-aconitate-forming) (reversible) (EC 4.2.1.3), encoded by ATTaz_0_2G13570.

Genes: ATTaz_0_2G40130, ATTaz_0_5G13060, ATTaz_0_5G52130, ATTaz_0_2G13570